A KEGG organism pathway
Organism: Erwinia pyrifoliae Ep1/96 (Prokaryotes > Bacteria > Enterobacteria > Erwinia)
Genes are placed on KEGG's reference pathway by orthology. The organism may not use every step.

## Reactions
- Gangliotriaosylceramide-II3 sulfate => Lactosylceramide sulfate. Gangliotriaosylceramide-II3 sulfate + H2O <=> Lactosylceramide sulfate + N-Acetyl-D-galactosamine (R12963, EC 3.2.1.52). Catalysed by hexosaminidase: EpC_03750.
- Globoside => alpha-D-Galactosyl-(1->4)-beta-D-galactosyl-(1->4)-beta-D-glucosyl-(1<->1)-ceramide. alpha-D-Galactosyl-(1->4)-beta-D-galactosyl-(1->4)-beta-D-glucosyl-(1<->1)-ceramide + N-Acetyl-D-galactosamine <=> Globoside + H2O (R04184, EC 3.2.1.52). Catalysed by hexosaminidase: EpC_03750.
- N-Acetyl-D-galactosaminyl-(N-acetylneuraminyl)-D-galactosyl-D-glucosylceramide => GM3. N-Acetyl-D-galactosaminyl-(N-acetylneuraminyl)-D-galactosyl-D-glucosylceramide + H2O <=> GM3 + N-Acetyl-D-galactosamine (R04586, EC 3.2.1.52). Catalysed by hexosaminidase: EpC_03750.
- GA2 => Lactosylceramide. GA2 + H2O <=> Lactosylceramide + N-Acetyl-D-galactosamine (R03492, EC 3.2.1.52). Catalysed by hexosaminidase: EpC_03750.

This pathway is Sphingolipid metabolism - Erwinia pyrifoliae Ep1/96.
KEGG pathway epy00600
Class: Metabolism > Lipid metabolism
